Metabolic pathways - Numida meleagris (helmeted guineafowl) (part 3 of 13)
KEGG pathway nmel01100
Organism: Numida meleagris (helmeted guineafowl) (Eukaryotes > Animals > Birds > Galliformes)
Derived from the reference map by orthology, which does not show that the pathway is active here.

## Ascorbate biosynthesis, animals, glucose-1P => ascorbate (module M00129, complete in this genome)
(7) L-Gulono-1,4-lactone => Ascorbate. L-Gulono-1,4-lactone + Oxygen <=> L-xylo-Hexulonolactone + Hydrogen peroxide (R03184, EC 1.1.3.8). Catalysed by L-gulonolactone oxidase: 110396328. Then: Ascorbate <=> L-xylo-Hexulonolactone (R00647). Non-enzymatic. Alternatively: L-Gulono-1,4-lactone + Oxygen <=> Ascorbate + Hydrogen peroxide (R10053, EC 1.1.3.8). Catalysed by L-gulonolactone oxidase: 110396328.

## Tryptophan metabolism, tryptophan => kynurenine => 2-aminomuconate (module M00038, complete in this genome)
(1) L-Tryptophan <=> L-Formylkynurenine. L-Tryptophan + Oxygen <=> L-Formylkynurenine (R00678, EC 1.13.11.11, 1.13.11.52). Catalysed by tryptophan 2,3-dioxygenase: TDO2 (110397303); indoleamine 2,3-dioxygenase: IDO2 (110387039).
(2) L-Formylkynurenine <=> L-Kynurenine. L-Formylkynurenine + H2O <=> Formate + L-Kynurenine (R01959, EC 3.5.1.9). Catalysed by arylformamidase: AFMID (110407438).
(3) L-Kynurenine <=> 3-Hydroxy-L-kynurenine. L-Kynurenine + Oxygen + NADPH + H+ <=> 3-Hydroxy-L-kynurenine + NADP+ + H2O (R01960, EC 1.14.13.9). Catalysed by kynurenine 3-monooxygenase: KMO (110399667).
(4) 3-Hydroxy-L-kynurenine <=> 3-Hydroxyanthranilate. 3-Hydroxy-L-kynurenine + H2O <=> 3-Hydroxyanthranilate + L-Alanine (R02668, EC 3.7.1.3). Catalysed by kynureninase: KYNU (110400522).
(5) 3-Hydroxyanthranilate <=> 2-Amino-3-carboxymuconate semialdehyde. 3-Hydroxyanthranilate + Oxygen <=> 2-Amino-3-carboxymuconate semialdehyde (R02665, EC 1.13.11.6). Catalysed by 3-hydroxyanthranilate 3,4-dioxygenase: HAAO (110395298).
(6) 2-Amino-3-carboxymuconate semialdehyde <=> 2-Aminomuconate semialdehyde. 2-Amino-3-carboxymuconate semialdehyde <=> 2-Aminomuconate semialdehyde + CO2 (R04323, EC 4.1.1.45). Catalysed by aminocarboxymuconate-semialdehyde decarboxylase: ACMSD (110399361).
(7) 2-Aminomuconate semialdehyde <=> 2-Aminomuconate. 2-Aminomuconate semialdehyde + NAD+ + H2O <=> 2-Aminomuconate + H+ + NADH (R03889, EC 1.2.1.32). Catalysed by aminomuconate-semialdehyde dehydrogenase: ALDH8A1 (110396509).

## C5 isoprenoid biosynthesis, mevalonate pathway (module M00095, complete in this genome)
(1) Acetyl-CoA <=> Acetoacetyl-CoA. Reaction R00238 (ACAT1, ACAT2, ACAA2, HADHB, ACAA1), as in step 28 of module M00087.
(2) Acetoacetyl-CoA + Acetyl-CoA <=> (S)-3-Hydroxy-3-methylglutaryl-CoA. (S)-3-Hydroxy-3-methylglutaryl-CoA + CoA <=> Acetyl-CoA + H2O + Acetoacetyl-CoA (R01978, EC 2.3.3.10). Catalysed by hydroxymethylglutaryl-CoA synthase: HMGCS1 (110389883), HMGCS2 (110402208).
(3) (S)-3-Hydroxy-3-methylglutaryl-CoA <=> (R)-Mevalonate. (R)-Mevalonate + CoA + 2 NADP+ <=> (S)-3-Hydroxy-3-methylglutaryl-CoA + 2 NADPH + 2 H+ (R02082, EC 1.1.1.34). Catalysed by hydroxymethylglutaryl-CoA reductase (NADPH): HMGCR (110389857).
(4) (R)-Mevalonate <=> (R)-5-Phosphomevalonate. ATP + (R)-Mevalonate <=> ADP + (R)-5-Phosphomevalonate (R02245, EC 2.7.1.36). Catalysed by mevalonate kinase: MVK (110406640).
(5) (R)-5-Phosphomevalonate <=> (R)-5-Diphosphomevalonate. ATP + (R)-5-Phosphomevalonate <=> ADP + (R)-5-Diphosphomevalonate (R03245, EC 2.7.4.2). Catalysed by phosphomevalonate kinase: PMVK (110391263).
(6) (R)-5-Diphosphomevalonate <=> Isopentenyl diphosphate. ATP + (R)-5-Diphosphomevalonate <=> ADP + Orthophosphate + Isopentenyl diphosphate + CO2 (R01121, EC 4.1.1.33). Catalysed by diphosphomevalonate decarboxylase: MVD (110404328).
(7) Isopentenyl diphosphate <=> Dimethylallyl diphosphate (R01123, EC 5.3.3.2). Catalysed by isopentenyl-diphosphate Delta-isomerase: 110393187.

## Steroid hormone biosynthesis, cholesterol => pregnenolone => progesterone (module M00107, complete in this genome)
(1) Cholesterol <=> 20alpha-Hydroxycholesterol. Cholesterol + Oxygen + 2 H+ + 2 Reduced adrenal ferredoxin <=> 20alpha-Hydroxycholesterol + H2O + 2 Oxidized adrenal ferredoxin (R01454, EC 1.14.15.6). Catalysed by cholesterol monooxygenase (side-chain-cleaving): 110403743.
(2) 20alpha-Hydroxycholesterol <=> 20alpha,22beta-Dihydroxycholesterol. 20alpha-Hydroxycholesterol + Oxygen + 2 Reduced adrenal ferredoxin + 2 H+ <=> 20alpha,22beta-Dihydroxycholesterol + H2O + 2 Oxidized adrenal ferredoxin (R04854, EC 1.14.15.6). Catalysed by cholesterol monooxygenase (side-chain-cleaving): 110403743.
(3) From the substrate of step 1: Cholesterol <=> 22(R)-Hydroxycholesterol. Cholesterol + Oxygen + 2 Reduced adrenal ferredoxin + 2 H+ <=> 22(R)-Hydroxycholesterol + H2O + 2 Oxidized adrenal ferredoxin (R02723, EC 1.14.15.6). Catalysed by cholesterol monooxygenase (side-chain-cleaving): 110403743.
(4) 22(R)-Hydroxycholesterol <=> 20alpha,22beta-Dihydroxycholesterol. 22(R)-Hydroxycholesterol + Oxygen + 2 Reduced adrenal ferredoxin + 2 H+ <=> 20alpha,22beta-Dihydroxycholesterol + H2O + 2 Oxidized adrenal ferredoxin (R04855, EC 1.14.15.6). Catalysed by cholesterol monooxygenase (side-chain-cleaving): 110403743.
(5) 20alpha,22beta-Dihydroxycholesterol <=> Pregnenolone. 20alpha,22beta-Dihydroxycholesterol + Oxygen + 2 Reduced adrenal ferredoxin + 2 H+ <=> 4-Methylpentanal + Pregnenolone + 2 H2O + 2 Oxidized adrenal ferredoxin (R03933, EC 1.14.15.6). Catalysed by cholesterol monooxygenase (side-chain-cleaving): 110403743.
(6) Pregnenolone <=> Progesterone. Pregnenolone + NAD+ <=> Progesterone + NADH + H+ (R02216, EC 1.1.1.145, 5.3.3.1). Catalysed by 3beta-hydroxy-Delta5-steroid dehydrogenase / steroid Delta-isomerase: 110398845.

## C19/C18-Steroid hormone biosynthesis, pregnenolone => androstenedione => estrone (module M00110, complete in this genome)
(1) Pregnenolone <=> 17alpha-Hydroxypregnenolone. Pregnenolone + [Reduced NADPH---hemoprotein reductase] + Oxygen <=> 17alpha-Hydroxypregnenolone + [Oxidized NADPH---hemoprotein reductase] + H2O (R03783, EC 1.14.14.19). Catalysed by steroid 17alpha-monooxygenase / 17alpha-hydroxyprogesterone deacetylase: 110399428.
(2) 17alpha-Hydroxypregnenolone <=> Dehydroepiandrosterone. 17alpha-Hydroxypregnenolone + [Reduced NADPH---hemoprotein reductase] + Oxygen <=> Dehydroepiandrosterone + Acetate + [Oxidized NADPH---hemoprotein reductase] + H2O (R08517, EC 1.14.14.32). Catalysed by steroid 17alpha-monooxygenase / 17alpha-hydroxyprogesterone deacetylase: 110399428.
(3) Dehydroepiandrosterone <=> Androstenedione. Dehydroepiandrosterone + NAD+ <=> Androstenedione + NADH + H+ (R01837, EC 1.1.1.145, 5.3.3.1). Catalysed by 3beta-hydroxy-Delta5-steroid dehydrogenase / steroid Delta-isomerase: 110398845.
(4) Androstenedione <=> 19-Hydroxyandrost-4-ene-3,17-dione. Androstenedione + [Reduced NADPH---hemoprotein reductase] + Oxygen <=> 19-Hydroxyandrost-4-ene-3,17-dione + [Oxidized NADPH---hemoprotein reductase] + H2O (R01840, EC 1.14.14.14). Catalysed by aromatase: 110403699.
(5) 19-Hydroxyandrost-4-ene-3,17-dione <=> 19-Oxoandrost-4-ene-3,17-dione. 19-Hydroxyandrost-4-ene-3,17-dione + [Reduced NADPH---hemoprotein reductase] + Oxygen <=> 19-Oxoandrost-4-ene-3,17-dione + [Oxidized NADPH---hemoprotein reductase] + 2 H2O (R04759, EC 1.14.14.14). Catalysed by aromatase: 110403699.
(6) 19-Oxoandrost-4-ene-3,17-dione <=> Estrone. 19-Oxoandrost-4-ene-3,17-dione + Oxygen + [Reduced NADPH---hemoprotein reductase] <=> Estrone + Formate + [Oxidized NADPH---hemoprotein reductase] + H2O (R02351, EC 1.14.14.14). Catalysed by aromatase: 110403699.

## Pyrimidine degradation, uracil => beta-alanine, thymine => 3-aminoisobutanoate (module M00046, complete in this genome)
(1) Uracil <=> 5,6-Dihydrouracil. 5,6-Dihydrouracil + NADP+ <=> Uracil + NADPH + H+ (R00978, EC 1.3.1.2). Catalysed by dihydropyrimidine dehydrogenase (NADP+): DPYD (110402541).
(2) 5,6-Dihydrouracil <=> 3-Ureidopropionate. 5,6-Dihydrouracil + H2O <=> 3-Ureidopropionate (R02269, EC 3.5.2.2). Catalysed by dihydropyrimidinase: DPYS (110393343).
(3) 3-Ureidopropionate <=> beta-Alanine. 3-Ureidopropionate + H2O <=> beta-Alanine + CO2 + Ammonia (R00905, EC 3.5.1.6). Catalysed by beta-ureidopropionase: UPB1 (110406401).
(4) New starting compound: Thymine <=> (R)-5,6-Dihydrothymine. (R)-5,6-Dihydrothymine + NADP+ <=> Thymine + NADPH + H+ (R01415, EC 1.3.1.2). Catalysed by dihydropyrimidine dehydrogenase (NADP+): DPYD.
(5) (R)-5,6-Dihydrothymine <=> (R)-3-Ureidoisobutyrate. (R)-5,6-Dihydrothymine + H2O <=> (R)-3-Ureidoisobutyrate (R03055, EC 3.5.2.2). Catalysed by dihydropyrimidinase: DPYS.
(6) (R)-3-Ureidoisobutyrate <=> (R)-3-Amino-2-methylpropanoate. (R)-3-Ureidoisobutyrate + H2O <=> (R)-3-Amino-2-methylpropanoate + CO2 + Ammonia (R04666, EC 3.5.1.6). Catalysed by beta-ureidopropionase: UPB1.

## Tyrosine degradation, tyrosine => homogentisate (module M00044, complete in this genome)
(1) L-Tyrosine <=> 3-(4-Hydroxyphenyl)pyruvate. L-Tyrosine + 2-Oxoglutarate <=> 3-(4-Hydroxyphenyl)pyruvate + L-Glutamate (R00734, EC 2.6.1.1, 2.6.1.5). Catalysed by tyrosine aminotransferase: TAT (110404587); aspartate aminotransferase, cytoplasmic: GOT1 (110400149); aspartate aminotransferase, mitochondrial: GOT2 (110404444). Alternatively: L-Tyrosine + H2O + Oxygen <=> 3-(4-Hydroxyphenyl)pyruvate + Ammonia + Hydrogen peroxide (R00729, EC 1.4.3.2). Catalysed by L-amino-acid oxidase: IL4I1 (110406676).
(2) 3-(4-Hydroxyphenyl)pyruvate <=> Homogentisate. 3-(4-Hydroxyphenyl)pyruvate + Oxygen <=> Homogentisate + CO2 (R02521, EC 1.13.11.27). Catalysed by 4-hydroxyphenylpyruvate dioxygenase: HPD (110406584).
(3) Homogentisate <=> 4-Maleylacetoacetate. Homogentisate + Oxygen <=> 4-Maleylacetoacetate (R02519, EC 1.13.11.5). Catalysed by homogentisate 1,2-dioxygenase: HGD (110399163).
(4) 4-Maleylacetoacetate <=> 4-Fumarylacetoacetate (R03181, EC 5.2.1.2). Catalysed by maleylacetoacetate isomerase: GSTZ1 (110401671).
(5) 4-Fumarylacetoacetate <=> Acetoacetate + Fumarate. Acetoacetate + Fumarate <=> 4-Fumarylacetoacetate + H2O (R01364, EC 3.7.1.2). Catalysed by fumarylacetoacetase: FAH (110403683).

## Citrate cycle, second carbon oxidation, 2-oxoglutarate => oxaloacetate (module M00011, complete in this genome)
(1) 2-Oxoglutarate + Enzyme N6-(lipoyl)lysine => [Dihydrolipoyllysine-residue succinyltransferase] S-succinyldihydrolipoyllysine. 2-Oxoglutarate + Thiamin diphosphate <=> 3-Carboxy-1-hydroxypropyl-ThPP + CO2 (R00621, EC 1.2.4.2). Catalysed by 2-oxoglutarate dehydrogenase E1 component: OGDH (110387107), OGDHL (110400201). Then: 3-Carboxy-1-hydroxypropyl-ThPP + Enzyme N6-(lipoyl)lysine <=> [Dihydrolipoyllysine-residue succinyltransferase] S-succinyldihydrolipoyllysine + Thiamin diphosphate (R03316, EC 1.2.4.2). Catalysed by 2-oxoglutarate dehydrogenase E1 component: OGDH, OGDHL. Alternatively: 2-Oxoglutarate + Enzyme N6-(lipoyl)lysine <=> [Dihydrolipoyllysine-residue succinyltransferase] S-succinyldihydrolipoyllysine + CO2 (R01700, EC 1.2.4.2). Catalysed by 2-oxoglutarate dehydrogenase E1 component: OGDH, OGDHL.
(2) [Dihydrolipoyllysine-residue succinyltransferase] S-succinyldihydrolipoyllysine => Succinyl-CoA + Enzyme N6-(dihydrolipoyl)lysine. Succinyl-CoA + Enzyme N6-(dihydrolipoyl)lysine <=> CoA + [Dihydrolipoyllysine-residue succinyltransferase] S-succinyldihydrolipoyllysine (R02570, EC 2.3.1.61). Catalysed by 2-oxoglutarate dehydrogenase E2 component (dihydrolipoamide succinyltransferase): DLST.
(3) Enzyme N6-(dihydrolipoyl)lysine <=> Enzyme N6-(lipoyl)lysine. Reaction R07618 (DLD), as in step 7 of module M00032.
(4) Succinyl-CoA <=> Succinate. GTP + Succinate + CoA <=> GDP + Orthophosphate + Succinyl-CoA (R00432, EC 6.2.1.4). Catalysed by succinyl-CoA synthetase alpha subunit: SUCLG1 (110397614); succinyl-CoA synthetase beta subunit: SUCLA2 (110387697), SUCLG2 (110404748). Alternatively: ITP + Succinate + CoA <=> IDP + Orthophosphate + Succinyl-CoA (R00727, EC 6.2.1.4). Catalysed by succinyl-CoA synthetase alpha subunit: SUCLG1; succinyl-CoA synthetase beta subunit: SUCLA2, SUCLG2.
(5) Succinate <=> Fumarate. Quinone + Succinate <=> Hydroquinone + Fumarate (R02164, EC 1.3.5.1). Catalysed by succinate dehydrogenase (ubiquinone) flavoprotein subunit: SDHA (110393340); succinate dehydrogenase (ubiquinone) iron-sulfur subunit: SDHB (110408731); succinate dehydrogenase (ubiquinone) cytochrome b560 subunit: SDHC (110387858); succinate dehydrogenase (ubiquinone) membrane anchor subunit: SDHD (110387566).
(6) Fumarate <=> (S)-Malate. (S)-Malate <=> Fumarate + H2O (R01082, EC 4.2.1.2). Catalysed by fumarate hydratase, class II: FH (110393341).
(7) (S)-Malate <=> Oxaloacetate. (S)-Malate + NAD+ <=> Oxaloacetate + NADH + H+ (R00342, EC 1.1.1.37). Catalysed by malate dehydrogenase: MDH1 (110395788); malate dehydrogenase: MDH2 (110407568).

## Tetrahydrobiopterin biosynthesis, GTP => BH4 (module M00842, complete in this genome)
(1) GTP <=> Formamidopyrimidine nucleoside triphosphate. GTP + H2O <=> Formamidopyrimidine nucleoside triphosphate (R00428, EC 3.5.4.16). Catalysed by GTP cyclohydrolase IA: GCH1 (110401453).
(2) Formamidopyrimidine nucleoside triphosphate <=> 2,5-Diaminopyrimidine nucleoside triphosphate. Formamidopyrimidine nucleoside triphosphate + H2O <=> 2,5-Diaminopyrimidine nucleoside triphosphate + Formate (R05046, EC 3.5.4.16). Catalysed by GTP cyclohydrolase IA: GCH1.
(3) 2,5-Diaminopyrimidine nucleoside triphosphate <=> 2,5-Diamino-6-(5'-triphosphoryl-3',4'-trihydroxy-2'-oxopentyl)-amino-4-oxopyrimidine (R05048, EC 3.5.4.16). Catalysed by GTP cyclohydrolase IA: GCH1.
(4) 2,5-Diamino-6-(5'-triphosphoryl-3',4'-trihydroxy-2'-oxopentyl)-amino-4-oxopyrimidine <=> 7,8-Dihydroneopterin 3'-triphosphate. 7,8-Dihydroneopterin 3'-triphosphate + H2O <=> 2,5-Diamino-6-(5'-triphosphoryl-3',4'-trihydroxy-2'-oxopentyl)-amino-4-oxopyrimidine (R04639, EC 3.5.4.16). Catalysed by GTP cyclohydrolase IA: GCH1.
(5) 7,8-Dihydroneopterin 3'-triphosphate <=> 6-Pyruvoyltetrahydropterin. 7,8-Dihydroneopterin 3'-triphosphate <=> 6-Pyruvoyltetrahydropterin + Triphosphate (R04286, EC 4.2.3.12). Catalysed by 6-pyruvoyltetrahydropterin/6-carboxytetrahydropterin synthase: PTS (110387567).
(6) 6-Pyruvoyltetrahydropterin <=> Tetrahydrobiopterin. Tetrahydrobiopterin + 2 NADP+ <=> 6-Pyruvoyltetrahydropterin + 2 NADPH + 2 H+ (R08208, EC 1.1.1.153). Catalysed by sepiapterin reductase: SPR (110398736).

## Pyrimidine deoxyribonucleotide biosynthesis, UDP => dTTP (module M00938, complete in this genome)
(1) UDP <=> dUDP. Reaction R02018 (RRM1, RRM2B, RRM2), as in step 7 of module M00053.
(2) dUDP <=> dUTP. Reaction R02331 (NME6, NME7, 110405774, NME3, NME2, 110407151, AK9), as in step 8 of module M00053.
(3) dUTP <=> dUMP. dUTP + H2O <=> dUMP + Diphosphate (R02100, EC 3.6.1.23). Catalysed by dUTP diphosphatase: DUT (110403703).
(4) dUMP <=> dTMP. dUMP + 5,10-Methylenetetrahydrofolate <=> Dihydrofolate + dTMP (R02101, EC 2.1.1.45). Catalysed by thymidylate synthase: TYMS (110393312).
(5) dTMP <=> dTDP. ATP + dTMP <=> ADP + dTDP (R02094, EC 2.7.4.9). Catalysed by dTMP kinase: DTYMK (110398208).
(6) dTDP <=> dTTP. ATP + dTDP <=> ADP + dTTP (R02093, EC 2.7.4.6). Catalysed by nucleoside-diphosphate kinase: NME6, NME7, 110405774, NME3, NME2, 110407151; adenylate/nucleoside-diphosphate kinase: AK9.

## C19-Steroid hormone biosynthesis, pregnenolone => testosterone => dihydrotestosterone (module M00976, complete in this genome)
(1) Pregnenolone <=> 17alpha-Hydroxypregnenolone. Reaction R03783 (110399428), as in step 1 of module M00110.
(2) 17alpha-Hydroxypregnenolone <=> Dehydroepiandrosterone. Reaction R08517 (110399428), as in step 2 of module M00110.
(3) Dehydroepiandrosterone <=> Androstenedione. Reaction R01837 (110398845), as in step 3 of module M00110.
(4) Androstenedione <=> Testosterone. Testosterone + NAD+ <=> Androstenedione + NADH + H+ (R01836, EC 1.1.1.239). Catalysed by 17beta-estradiol 17-dehydrogenase / 3alpha(17beta)-hydroxysteroid dehydrogenase (NAD+): HSD17B2 (110404501). Alternatively: Testosterone + NADP+ <=> Androstenedione + NADPH + H+ (R01838, EC 1.1.1.64). Catalysed by testosterone 17beta-dehydrogenase (NADP+): HSD17B3 (110390130).
(5) Testosterone <=> Dihydrotestosterone. Dihydrotestosterone + NADP+ <=> Testosterone + NADPH + H+ (R02497, EC 1.3.1.22). Catalysed by 3-oxo-5-alpha-steroid 4-dehydrogenase 1: SRD5A1 (110393802); 3-oxo-5-alpha-steroid 4-dehydrogenase 2: SRD5A2 (110396297); 3-oxo-5-alpha-steroid 4-dehydrogenase 3 / polyprenol reductase: SRD5A3 (110398188).

## Urea cycle (module M00029, complete in this genome)
(1) Ammonia <=> Carbamoyl phosphate. 2 ATP + Ammonia + CO2 + H2O <=> 2 ADP + Orthophosphate + Carbamoyl phosphate (R00149, EC 6.3.4.16). Catalysed by carbamoyl-phosphate synthase (ammonia): CPS1 (110399288).
(2) Carbamoyl phosphate + L-Ornithine <=> L-Citrulline. Carbamoyl phosphate + L-Ornithine <=> Orthophosphate + L-Citrulline (R01398, EC 2.1.3.3). Catalysed by ornithine carbamoyltransferase: OTC (110403977).
(3) L-Citrulline + L-Aspartate <=> N-(L-Arginino)succinate. ATP + L-Citrulline + L-Aspartate <=> AMP + Diphosphate + N-(L-Arginino)succinate (R01954, EC 6.3.4.5). Catalysed by argininosuccinate synthase: ASS1 (110406918).
(4) N-(L-Arginino)succinate <=> L-Arginine + Fumarate. N-(L-Arginino)succinate <=> Fumarate + L-Arginine (R01086, EC 4.3.2.1). Catalysed by argininosuccinate lyase: ASL (110407853).
(5) L-Arginine <=> L-Ornithine + Urea. L-Arginine + H2O <=> L-Ornithine + Urea (R00551, EC 3.5.3.1). Catalysed by arginase: ARG2 (110400739).

## Guanine ribonucleotide biosynthesis, IMP => GDP,GTP (module M00050, complete in this genome)
(1) IMP <=> Xanthosine 5'-phosphate. IMP + NAD+ + H2O <=> Xanthosine 5'-phosphate + NADH + H+ (R01130, EC 1.1.1.205). Catalysed by IMP dehydrogenase: IMPDH2 (110405073).
(2) Xanthosine 5'-phosphate <=> GMP. ATP + Xanthosine 5'-phosphate + Ammonia <=> AMP + Diphosphate + GMP (R01230, EC 6.3.5.2). Catalysed by GMP synthase (glutamine-hydrolysing): GMPS (110398071). Alternatively: ATP + Xanthosine 5'-phosphate + L-Glutamine + H2O <=> AMP + Diphosphate + GMP + L-Glutamate (R01231, EC 6.3.5.2). Catalysed by GMP synthase (glutamine-hydrolysing): GMPS.
(3) GMP <=> GDP. ATP + GMP <=> ADP + GDP (R00332, EC 2.7.4.8). Catalysed by guanylate kinase: GUK1 (110394465).
(4) GDP <=> GTP. ATP + GDP <=> ADP + GTP (R00330, EC 2.7.4.6). Catalysed by nucleoside-diphosphate kinase: NME6, NME7, 110405774, NME3, NME2, 110407151; adenylate/nucleoside-diphosphate kinase: AK9.

## Pyrimidine ribonucleotide biosynthesis, UMP => UDP/UTP,CDP/CTP (module M00052, complete in this genome)
(1) UMP <=> UDP. ATP + UMP <=> ADP + UDP (R00158, EC 2.7.4.14). Catalysed by UMP-CMP kinase: CMPK1 (110402518); UMP-CMP kinase 2, mitochondrial: CMPK2 (110396705).
(2) UDP <=> UTP. ATP + UDP <=> ADP + UTP (R00156, EC 2.7.4.6). Catalysed by nucleoside-diphosphate kinase: NME6, NME7, 110405774, NME3, NME2, 110407151; adenylate/nucleoside-diphosphate kinase: AK9.
(3) UTP <=> CTP. ATP + UTP + Ammonia <=> ADP + Orthophosphate + CTP (R00571, EC 6.3.4.2). Catalysed by CTP synthase: CTPS1 (110387335), CTPS2 (110404917). Alternatively: ATP + UTP + L-Glutamine + H2O <=> ADP + Orthophosphate + CTP + L-Glutamate (R00573, EC 6.3.4.2). Catalysed by CTP synthase: CTPS1, CTPS2.
(4) CTP <=> CDP. ATP + CDP <=> ADP + CTP (R00570, EC 2.7.4.6). Catalysed by nucleoside-diphosphate kinase: NME6, NME7, 110405774, NME3, NME2, 110407151; adenylate/nucleoside-diphosphate kinase: AK9.

## C1-unit interconversion, eukaryotes (module M00141, complete in this genome)
(1) Tetrahydrofolate <=> 5,10-Methylenetetrahydrofolate. 5,10-Methylenetetrahydrofolate + Glycine + H2O <=> Tetrahydrofolate + L-Serine (R00945, EC 2.1.2.1). Catalysed by glycine hydroxymethyltransferase: 110391791, SHMT1 (110405616).
(2) 5,10-Methylenetetrahydrofolate <=> 5,10-Methenyltetrahydrofolate. 5,10-Methylenetetrahydrofolate + NADP+ <=> 5,10-Methenyltetrahydrofolate + NADPH (R01220, EC 1.5.1.5). Catalysed by methylenetetrahydrofolate dehydrogenase (NADP+) / methenyltetrahydrofolate cyclohydrolase / formyltetrahydrofolate synthetase: MTHFD1 (110401467). Alternatively: 5,10-Methylenetetrahydrofolate + NAD+ <=> 5,10-Methenyltetrahydrofolate + NADH (R01218, EC 1.5.1.15). Catalysed by methylenetetrahydrofolate dehydrogenase(NAD+) / 5,10-methenyltetrahydrofolate cyclohydrolase: MTHFD2 (110387225), MTHFD2L (110397997).
(3) 5,10-Methenyltetrahydrofolate <=> 10-Formyltetrahydrofolate. 5,10-Methenyltetrahydrofolate + H2O <=> 10-Formyltetrahydrofolate + H+ (R01655, EC 3.5.4.9). Catalysed by methylenetetrahydrofolate dehydrogenase (NADP+) / methenyltetrahydrofolate cyclohydrolase / formyltetrahydrofolate synthetase: MTHFD1; methylenetetrahydrofolate dehydrogenase(NAD+) / 5,10-methenyltetrahydrofolate cyclohydrolase: MTHFD2, MTHFD2L.
(4) 10-Formyltetrahydrofolate <=> Tetrahydrofolate. Tetrahydrofolate + Formate + ATP <=> ADP + Orthophosphate + 10-Formyltetrahydrofolate (R00943, EC 6.3.4.3). Catalysed by methylenetetrahydrofolate dehydrogenase (NADP+) / methenyltetrahydrofolate cyclohydrolase / formyltetrahydrofolate synthetase: MTHFD1; monofunctional C1-tetrahydrofolate synthase, mitochondrial: MTHFD1L (110395592).

## Catecholamine biosynthesis, tyrosine => dopamine => noradrenaline => adrenaline (module M00042, complete in this genome)
(1) L-Tyrosine <=> 3,4-Dihydroxy-L-phenylalanine. L-Tyrosine + Oxygen <=> 3,4-Dihydroxy-L-phenylalanine + H2O (R00731, EC 1.14.18.1). Catalysed by tyrosinase: TYR (110390794). Alternatively: Tetrahydrobiopterin + L-Tyrosine + Oxygen <=> 3,4-Dihydroxy-L-phenylalanine + Dihydrobiopterin + H2O (R01815, EC 1.14.16.2). Catalysed by tyrosine 3-monooxygenase: 110398023, TH (110401820).
(2) 3,4-Dihydroxy-L-phenylalanine <=> Dopamine. 3,4-Dihydroxy-L-phenylalanine <=> Dopamine + CO2 (R02080, EC 4.1.1.28). Catalysed by aromatic-L-amino-acid/L-tryptophan decarboxylase: DDC (110393205).
(3) Dopamine <=> L-Noradrenaline. Dopamine + 2 Ascorbate + Oxygen <=> L-Noradrenaline + 2 Monodehydroascorbate + H2O (R02535, EC 1.14.17.1). Catalysed by dopamine beta-monooxygenase: DBH (110406867).
(4) L-Noradrenaline <=> L-Adrenaline. S-Adenosyl-L-methionine + L-Noradrenaline <=> S-Adenosyl-L-homocysteine + L-Adrenaline (R02533, EC 2.1.1.28). Catalysed by phenylethanolamine N-methyltransferase: PNMT (110388710).

## Coenzyme A biosynthesis, pantothenate => CoA (module M00120, complete in this genome)
(1) Pantothenate <=> D-4'-Phosphopantothenate. ATP + Pantothenate <=> ADP + D-4'-Phosphopantothenate (R03018, EC 2.7.1.33). Catalysed by type II pantothenate kinase: PANK2 (110397562), PANK1 (110399629), PANK3 (110405372).
(2) D-4'-Phosphopantothenate <=> (R)-4'-Phosphopantothenoyl-L-cysteine. ATP + D-4'-Phosphopantothenate + L-Cysteine <=> AMP + Diphosphate + (R)-4'-Phosphopantothenoyl-L-cysteine (R04230, EC 6.3.2.51). Catalysed by phosphopantothenate---cysteine ligase (ATP): PPCS (110408744).
(3) (R)-4'-Phosphopantothenoyl-L-cysteine <=> Pantetheine 4'-phosphate. (R)-4'-Phosphopantothenoyl-L-cysteine <=> Pantetheine 4'-phosphate + CO2 (R03269, EC 4.1.1.36). Catalysed by phosphopantothenoylcysteine decarboxylase: PPCDC (110404006).
(4) Pantetheine 4'-phosphate <=> Dephospho-CoA. ATP + Pantetheine 4'-phosphate <=> Diphosphate + Dephospho-CoA (R03035, EC 2.7.7.3). Catalysed by phosphopantetheine adenylyltransferase / dephospho-CoA kinase: COASY (110388419).
(5) Dephospho-CoA <=> CoA. ATP + Dephospho-CoA <=> ADP + CoA (R00130, EC 2.7.1.24). Catalysed by phosphopantetheine adenylyltransferase / dephospho-CoA kinase: COASY.

## Sphingosine biosynthesis (module M00099, complete in this genome)
(1) Palmitoyl-CoA <=> 3-Dehydrosphinganine. Palmitoyl-CoA + L-Serine <=> 3-Dehydrosphinganine + CoA + CO2 (R01281, EC 2.3.1.50). Catalysed by serine palmitoyltransferase: SPTLC1 (110389732), SPTLC3 (110396518), SPTLC2 (110401390).
(2) 3-Dehydrosphinganine <=> Sphinganine. Sphinganine + NADP+ <=> 3-Dehydrosphinganine + NADPH + H+ (R02978, EC 1.1.1.102). Catalysed by 3-dehydrosphinganine reductase: KDSR (110395039).
(3) Sphinganine <=> Dihydroceramide. Acyl-CoA + Sphinganine <=> CoA + Dihydroceramide (R06517, EC 2.3.1.291, 2.3.1.297, 2.3.1.298, 2.3.1.299). Catalysed by sphingoid base N-stearoyltransferase: CERS1 (110388870); sphingoid base N-palmitoyltransferase: CERS5 (110389242), CERS6 (110400020); very-long-chain ceramide synthase: 110388988, 110389062; very-long-chain ceramide synthase / ultra-long-chain ceramide synthase: CERS3 (110403582).
(4) Dihydroceramide <=> N-Acylsphingosine. Dihydroceramide + 2 Ferrocytochrome b5 + Oxygen + 2 H+ <=> N-Acylsphingosine + 2 Ferricytochrome b5 + 2 H2O (R06519, EC 1.14.19.17). Catalysed by sphingolipid 4-desaturase/C4-monooxygenase: DEGS1 (110396071), DEGS2 (110401292).
(5) N-Acylsphingosine <=> Sphingosine. N-Acylsphingosine + H2O <=> Fatty acid + Sphingosine (R01494, EC 3.5.1.23). Catalysed by alkaline ceramidase: ACER1 (110389013), ACER2 (110389995); acid ceramidase: ASAH1 (110397955); neutral ceramidase: ASAH2 (110390502).

## Keratan sulfate degradation (module M00079, complete in this genome)
(1) Keratan sulfate <=> (Gal)2 (GlcNAc)2 (S)3. Reaction R07805. No gene is listed for this step.
(2) (Gal)2 (GlcNAc)2 (S)3 <=> (Gal)2 (GlcNAc)2 (S)2. G01945 + H2O <=> G01977 + Sulfate (R07806, EC 3.1.6.4). Catalysed by N-acetylgalactosamine-6-sulfatase: GALNS (110404190).
(3) (Gal)2 (GlcNAc)2 (S)2 <=> (Gal)1 (GlcNAc)2 (S)2. G01977 + H2O <=> G13073 + D-Galactose (R07807, EC 3.2.1.23). Catalysed by beta-galactosidase: GLB1 (110393810).
(4) (Gal)1 (GlcNAc)2 (S)2 <=> (Gal)1 (GlcNAc)2 (S)1. G13073 + H2O <=> G13074 + Sulfate (R07808, EC 3.1.6.14). Catalysed by N-acetylglucosamine-6-sulfatase: GNS.
(5) (Gal)1 (GlcNAc)2 (S)1 <=> (Gal)1 (GlcNAc)1 (S)1. G13074 + H2O <=> G01391 + N-Acetyl-D-glucosamine (R07809, EC 3.2.1.52). Catalysed by hexosaminidase: HEXB (110389372), HEXA (110403601).
* Alternative to steps 4-5: (Gal)1 (GlcNAc)2 (S)2 <=> (Gal)1 (GlcNAc)1 (S)1. G13073 + H2O <=> G01391 + N-Acetyl-D-glucosamine 6-sulfate (R07810, EC 3.2.1.52). Catalysed by hexosaminidase: HEXB, HEXA.

## Molybdenum cofactor biosynthesis, GTP => molybdenum cofactor (module M00880, complete in this genome)
(1) GTP <=> (8S)-3',8-Cyclo-7,8-dihydroguanosine 5'-triphosphate. GTP + S-Adenosyl-L-methionine + Reduced acceptor <=> (8S)-3',8-Cyclo-7,8-dihydroguanosine 5'-triphosphate + 5'-Deoxyadenosine + L-Methionine + Acceptor (R09394, EC 4.1.99.22). Catalysed by GTP 3',8-cyclase / cyclic pyranopterin monophosphate synthase: MOCS1 (110395746).
(2) (8S)-3',8-Cyclo-7,8-dihydroguanosine 5'-triphosphate <=> Precursor Z. (8S)-3',8-Cyclo-7,8-dihydroguanosine 5'-triphosphate + H2O <=> Precursor Z + Diphosphate (R11372, EC 4.6.1.17). Catalysed by GTP 3',8-cyclase / cyclic pyranopterin monophosphate synthase: MOCS1.
(3) Precursor Z <=> Molybdopterin. Precursor Z + 2 Thiocarboxy-[sulfur-carrier protein] <=> Molybdopterin + 2 Sulfur-carrier protein (R09395, EC 2.8.1.12). Catalysed by molybdopterin synthase catalytic subunit: 110389639.
(4) Molybdopterin <=> Adenylated molybdopterin. ATP + Molybdopterin <=> Diphosphate + Adenylated molybdopterin (R09726, EC 2.7.7.75). Catalysed by gephyrin: GPHN (110401067).
(5) Adenylated molybdopterin <=> Molybdoenzyme molybdenum cofactor. Adenylated molybdopterin + Molybdate <=> Molybdoenzyme molybdenum cofactor + AMP + H2O (R09735, EC 2.10.1.1). Catalysed by gephyrin: GPHN.

## Guanine ribonucleotide degradation, GMP => Urate (module M00959, complete in this genome)
(1) GMP <=> Guanosine. GMP + H2O <=> Guanosine + Orthophosphate (R01227, EC 3.1.3.5). Catalysed by 5'-nucleotidase: NT5C1A, 110396191, NT5C2, 110401769, NT5M, NT5C; 5'-nucleotidase: NT5E.
(2) Guanosine <=> Guanine. Guanosine + Orthophosphate <=> Guanine + alpha-D-Ribose 1-phosphate (R02147, EC 2.4.2.1). Catalysed by purine-nucleoside phosphorylase: PNP; purine-nucleoside/S-methyl-5'-thioadenosine phosphorylase / adenosine deaminase: LACC1.
(3) Guanine <=> Xanthine. Guanine + H2O <=> Xanthine + Ammonia (R01676, EC 3.5.4.3). Catalysed by guanine deaminase: GDA (110389826).
(4) Xanthine <=> Urate. Reaction R02103 (XDH), as in step 7 of module M00958. Alternatively: Reaction R02107 (XDH), as in step 7 of module M00958.

## CMP-Neu5Ac/Neu5Gc biosynthesis, animals, UDP-GlcNAc => CMP-Neu5Ac => CMP-Neu5Gc (module M00955, complete in this genome)
(1) UDP-N-acetyl-alpha-D-glucosamine <=> N-Acetyl-D-mannosamine. UDP-N-acetyl-alpha-D-glucosamine + H2O <=> N-Acetyl-D-mannosamine + UDP (R00414, EC 3.2.1.183). Catalysed by bifunctional UDP-N-acetylglucosamine 2-epimerase / N-acetylmannosamine kinase: GNE (110389421).
(2) N-Acetyl-D-mannosamine <=> N-Acetyl-D-mannosamine 6-phosphate. ATP + N-Acetyl-D-mannosamine <=> ADP + N-Acetyl-D-mannosamine 6-phosphate (R02705, EC 2.7.1.60). Catalysed by bifunctional UDP-N-acetylglucosamine 2-epimerase / N-acetylmannosamine kinase: GNE.
(3) N-Acetyl-D-mannosamine 6-phosphate <=> N-Acetylneuraminate 9-phosphate. N-Acetylneuraminate 9-phosphate + Orthophosphate <=> N-Acetyl-D-mannosamine 6-phosphate + Phosphoenolpyruvate + H2O (R04435, EC 2.5.1.56, 2.5.1.57). Catalysed by sialic acid synthase: NANS (110389693).
(4) N-Acetylneuraminate 9-phosphate <=> N-Acetylneuraminate. N-Acetylneuraminate 9-phosphate + H2O <=> N-Acetylneuraminate + Orthophosphate (R01805, EC 3.1.3.29). Catalysed by N-acylneuraminate-9-phosphatase: NANP (110397139).
(5) N-Acetylneuraminate <=> CMP-N-acetylneuraminate. CTP + N-Acetylneuraminate <=> Diphosphate + CMP-N-acetylneuraminate (R01117, EC 2.7.7.43). Catalysed by N-acylneuraminate/3-deoxy-D-glycero-D-galacto-nononate cytidylyltransferase: CMAS (110396222).
(6) CMP-N-acetylneuraminate <=> CMP-N-glycoloylneuraminate. Reaction R01115. No gene is listed for this step.

## Thyroid hormone biosynthesis, tyrosine => triiodothyronine/thyroxine (module M00043, complete in this genome)
(1) L-Tyrosine <=> 3-Iodo-L-tyrosine. Hydroiodic acid + 3-Iodo-L-tyrosine <=> Iodine + L-Tyrosine (R03539, EC 1.11.1.8). Catalysed by thyroid peroxidase: TPO (110396710).
(2) 3-Iodo-L-tyrosine <=> 3,5-Diiodo-L-tyrosine. Hydroiodic acid + 3,5-Diiodo-L-tyrosine <=> 3-Iodo-L-tyrosine + Iodine (R03973, EC 1.11.1.8). Catalysed by thyroid peroxidase: TPO.
(3) 3,5-Diiodo-L-tyrosine <=> Triiodothyronine. 3-Iodo-L-tyrosine + 3,5-Diiodo-L-tyrosine + Hydrogen peroxide <=> Triiodothyronine + Dehydroalanine + 2 H2O (R03953, EC 1.11.1.8). Catalysed by thyroid peroxidase: TPO.
(4) From the product of step 2: 3,5-Diiodo-L-tyrosine <=> Thyroxine. 2 3,5-Diiodo-L-tyrosine + Hydrogen peroxide <=> Thyroxine + Dehydroalanine + 2 H2O (R03208, EC 1.11.1.8). Catalysed by thyroid peroxidase: TPO.

## Methionine degradation (module M00035, complete in this genome)
(1) L-Methionine <=> S-Adenosyl-L-methionine. Orthophosphate + Diphosphate + S-Adenosyl-L-methionine <=> ATP + L-Methionine + H2O (R00177, EC 2.5.1.6). Catalysed by S-adenosylmethionine synthetase: MAT2A (110387028), 110390234, 110399378, MAT2B (110405181).
(2) S-Adenosyl-L-methionine <=> S-Adenosyl-L-homocysteine. S-Adenosyl-L-methionine + DNA cytosine <=> S-Adenosyl-L-homocysteine + 5-Methylcytosine in DNA (R04858, EC 2.1.1.37). Catalysed by DNA (cytosine-5)-methyltransferase 3: DNMT3A (110395923).
(3) S-Adenosyl-L-homocysteine <=> L-Homocysteine. S-Adenosyl-L-homocysteine + H2O <=> Adenosine + L-Homocysteine (R00192, EC 3.13.2.1). Catalysed by adenosylhomocysteinase: AHCYL1 (110388065), AHCYL2 (110392187), AHCY (110408201).
(4) L-Serine + L-Homocysteine <=> L-Cystathionine. L-Serine + L-Homocysteine <=> L-Cystathionine + H2O (R01290, EC 4.2.1.22). Catalysed by cystathionine beta-synthase: 110403445, 110403453.
